modelseedpy_model_04 (C-CoMP-STC/GEM-mit1002): genome-scale metabolic model of an organism or community that the file does not name
File modelseedpy_model_04.xml in the GitHub repository C-CoMP-STC/GEM-mit1002.
kbase_compartment_data_c0: {'pH': 7, 'potential': 0, 'compartmentIndex': '0'}
kbase_compartment_data_e0: {'pH': 7, 'potential': 0, 'compartmentIndex': '0'}

The model has 1354 reactions, 1237 metabolites and 841 genes. Metabolites by compartment: cytosol 1175, extracellular 62.
The model file names no subsystems; reactions are grouped by the subsystem or pathway that their identifiers have in BiGG, VMH, KEGG or MetaCyc, so a group may be only a fragment of its pathway.

Subsystems (reactions, genes):
- Reactions with no subsystem: 315, 235
- Purine metabolism: 79, 54
- Transport: 74, 88
- Pyrimidine metabolism: 71, 32
- Exchange and demand reactions: 67, 0
- Fatty acid biosynthesis: 35, 18
- Arginine and proline metabolism: 29, 31
- Alanine, aspartate and glutamate metabolism: 26, 28
- Glycine, serine and threonine metabolism: 25, 33
- Valine, leucine and isoleucine degradation: 23, 19
- Glycolysis / Gluconeogenesis: 23, 27
- Pentose phosphate pathway: 21, 14
- Phenylalanine, tyrosine and tryptophan biosynthesis: 20, 17
- Histidine metabolism: 18, 14
- Porphyrin and chlorophyll metabolism: 18, 18
- Folate biosynthesis: 17, 18
- Cysteine and methionine metabolism: 17, 20
- Pantothenate and CoA biosynthesis: 15, 12
- Pentose and glucuronate interconversions: 15, 9
- Fatty acid elongation: 15, 11
- Valine, leucine and isoleucine biosynthesis: 15, 10
- Galactose metabolism: 15, 6
- Fructose and mannose metabolism: 14, 5
- Glyoxylate and dicarboxylate metabolism: 14, 15
- Lipopolysaccharide biosynthesis: 13, 13
- Pyruvate metabolism: 13, 16
- Citrate cycle (TCA cycle): 12, 12
- Nicotinate and nicotinamide metabolism: 12, 15
- Fatty Acid Degradation: 12, 17
- Lysine biosynthesis: 12, 10
- Phenylalanine metabolism: 11, 16
- Propanoate metabolism: 11, 14
- Ubiquinone and other terpenoid-quinone biosynthesis: 11, 12
- Amino sugar and nucleotide sugar metabolism: 11, 9
- Lysine degradation: 10, 2
- biotin biosynthesis I: 10, 7
- Starch and sucrose metabolism: 9, 7
- Riboflavin metabolism: 9, 6
- One carbon pool by folate: 9, 9
- Terpenoid backbone biosynthesis: 9, 9
- Butanoate metabolism: 9, 7
- Vitamin B6 metabolism: 8, 8
- Benzoate degradation: 8, 6
- Peptidoglycan biosynthesis: 7, 6
- Methane metabolism: 7, 5
- Thiamine metabolism: 7, 4
- Biotin metabolism: 7, 5
- Glutathione metabolism: 6, 17
- Streptomycin biosynthesis: 6, 7
- Nitrogen metabolism: 6, 5
- molybdenum cofactor biosynthesis: 6, 5
- beta-Alanine metabolism: 5, 4
- Tryptophan metabolism: 5, 3
- Glycerophospholipid metabolism: 5, 3
- Glycerolipid metabolism: 5, 8
- Tyrosine metabolism: 4, 2
- Inositol phosphate metabolism: 3, 1
- Carbon fixation in photosynthetic organisms: 3, 3
- D-Alanine metabolism: 3, 3
- superpathway of chorismate metabolism: 3, 5
- Sulfur metabolism: 3, 7
- Synthesis and degradation of ketone bodies: 3, 4
- Naphthalene degradation: 3, 0
- 2-methylcitrate cycle II: 3, 0
- glycerol-3-phosphate to cytochrome bo oxidase electron transfer: 2, 1
- Taurine and hypotaurine metabolism: 2, 2
- Aminobenzoate degradation: 2, 4
- Carbon fixation pathways in prokaryotes: 2, 3
- Geraniol degradation: 2, 2
- D-Glutamine and D-glutamate metabolism: 2, 2
- adenosylcobalamin biosynthesis II (aerobic): 2, 2
- aerobic respiration I (cytochrome c): 2, 8
- long-chain fatty acid activation: 2, 7
- thiazole biosynthesis II (aerobic bacteria): 2, 2
- bis(guanylyl molybdenum cofactor) biosynthesis: 2, 1
- L-histidine degradation II: 2, 0
- catechol degradation to beta-ketoadipate: 2, 0
- Biosynthesis of siderophore group nonribosomal peptides: 1, 2
- superpathway of (Kdo)2-lipid A biosynthesis: 1, 1
- (aminomethyl)phosphonate degradation: 1, 1
- 2-deoxy-D-glucose 6-phosphate degradation: 1, 2
- sporopollenin precursors biosynthesis: 1, 1
- Cyanoamino acid metabolism: 1, 4
- L-lysine biosynthesis I: 1, 1
- glycerol degradation I: 1, 1
- superpathway of phospholipid biosynthesis I (bacteria): 1, 1
- 1,3-propanediol biosynthesis (engineered): 1, 1
- superoxide radicals degradation: 1, 2
- Aminoacyl-tRNA biosynthesis: 1, 1
- rubber biosynthesis: 1, 1
- glycerol degradation V: 1, 1
- formaldehyde oxidation II (glutathione-dependent): 1, 1
- heterolactic fermentation: 1, 1
- ATP biosynthesis: 1, 9
- superpathway of methylglyoxal degradation: 1, 3
- Biosynthesis of unsaturated fatty acids: 1, 1
- ophiobolin F biosynthesis: 1, 1
- enterobacterial common antigen biosynthesis: 1, 1
- phenylmercury acetate degradation: 1, 1
- L-valine degradation I: 1, 1
- Styrene degradation: 1, 1
- superpathway of histidine, purine, and pyrimidine biosynthesis: 1, 1
- 9-decynoate biosynthesis: 1, 1
- sedoheptulose bisphosphate bypass: 1, 1
- pentose phosphate pathway (oxidative branch) I: 1, 1
- beta-alanine biosynthesis II: 1, 1
- superpathway of fucose and rhamnose degradation: 1, 1
- thiamine diphosphate biosynthesis I (E. coli): 1, 1
- cytidylyl molybdenum cofactor biosynthesis: 1, 1
- prenylated FMNH2 biosynthesis: 1, 1
- biotin biosynthesis II: 1, 1
- thiazole biosynthesis I (facultative anaerobic bacteria): 1, 1
- guanylyl molybdenum cofactor biosynthesis: 1, 1
- pyruvate fermentation to acetate and lactate I: 1, 3
- methylerythritol phosphate pathway I: 1, 1
- lipoate biosynthesis and incorporation III (Bacillus): 1, 1
- glycogen degradation I: 1, 1
- L-lysine degradation VII: 1, 0
- superpathway of pentose and pentitol degradation: 1, 0
- pyruvate fermentation to propanoate I: 1, 0
- superpathway of L-arginine, putrescine, and 4-aminobutanoate degradation: 1, 0
- Toluene degradation: 1, 0
- alginate degradation: 1, 0
- pyrimidine deoxyribonucleosides degradation: 1, 0
- Tropane, piperidine and pyridine alkaloid biosynthesis: 1, 0

Biomass reaction GramNegativeBiomass: 0.031 DNA + 0.563 Protein + 0.21 mRNA + 0.00280458 CoA + 0.00280458 ACP + 0.00280458 NAD + 0.00280458 NADP + 0.00280458 K+ + 0.00280458 Mg + 0.00280458 fe3 + 0.00280458 Ca2+ + 0.00280458 Cl- + 0.00280458 Co2+ + 0.00280458 Cu2+ + 0.00280458 FAD + 0.00280458 Fe2+ + 0.00280458 Mn2+ + 0.00280458 Sulfate + 0.00280458 Zn2+ + 0.00280458 Pyridoxal phosphate + 0.00280458 Riboflavin + 0.00280458 S-Adenosyl-L-methionine + 0.00280458 10-Formyltetrahydrofolate + 0.00280458 Tetrahydrofolate + 0.00280458 5-Methyltetrahydrofolate + 0.00280458 GSH + 0.00280458 Heme + 0.00280458 Siroheme + 0.00280458 Spermidine + 0.00280458 Putrescine + 0.00280458 TPP + 0.00280458 Ubiquinone-8 + 0.00280458 2-Demethylmenaquinone 8 + 0.00280458 Menaquinone 8 + 0.00280458 Calomide + 0.00280458 BIOT + 0.00280458 UDP-N-acetylglucosamine + 0.00280458 FMN + 0.0311018 Stearoylcardiolipin (B. subtilis) + 0.0311018 Phosphatidylglycerol dioctadecanoyl + 0.0311018 phosphatidylethanolamine dioctadecanoyl + 0.0250024 core oligosaccharide lipid A + 0.0250024 Bactoprenyl diphosphate + 0.0250024 Peptidoglycan polymer (n subunits) + 40 ATP + 40 H2O => 0.00280458 apo-ACP + 39.9972 Phosphate + 0.00280458 Dimethylbenzimidazole + 0.00280458 Cobinamide + 0.0250024 Peptidoglycan polymer (n-1 subunits) + 40 ADP + 40 H+ + Biomass